Microcystis_aeruginosa_PCC_9443_net_KBase_model (jackmeersman/ComputationalBiologyResearch): Anthocyanin biosynthesis
Organism: Microcystis aeruginosa PCC 9443
6 reactions and 1 gene.
The model file names no subsystems; reactions are grouped by the subsystem or pathway that their identifiers have in BiGG, VMH, KEGG or MetaCyc, so a group may be only a fragment of its pathway.

1. hydroxycinnamoyl CoA anthocyanidin 3 5 diglucoside 5 O glucoside 6 O hydroxycinnamoyltransferase, EC 2.3.1.153
   4-Coumaroyl-CoA + Pelargonin <-> CoA + Pelargonidin 3-O-beta-D-glucoside 5-O-(6-coumaroyl-beta-D-glucoside)  (cytosol_0)
   Genes: kb|g.24952.CDS.3414

2. hydroxycinnamoyl CoA anthocyanidin 3 5 diglucoside 5 O glucoside 6 O hydroxycinnamoyltransferase, EC 2.3.1.153
   Caffeoyl-CoA + Cyanin <-> CoA + Cyanidin 3-glucoside 5-caffeoylglucoside  (cytosol_0)
   Genes: kb|g.24952.CDS.3414

3. hydroxycinnamoyl CoA anthocyanidin 3 5 diglucoside 5 O glucoside 6 O hydroxycinnamoyltransferase, EC 2.3.1.153
   Caffeoyl-CoA + Delphin <-> CoA + Delphinidin 3-glucoside 5-caffoyl-glucoside  (cytosol_0)
   Genes: kb|g.24952.CDS.3414

4. hydroxycinnamoyl CoA anthocyanidin 3 5 diglucoside 5 O glucoside 6 O hydroxycinnamoyltransferase, EC 2.3.1.153
   4-Coumaroyl-CoA + Delphin <-> CoA + Delphinidin 3-O-beta-D-glucoside 5-O-(6-coumaroyl-beta-D-glucoside)  (cytosol_0)
   Genes: kb|g.24952.CDS.3414

5. hydroxycinnamoyl CoA anthocyanidin 3 5 diglucoside 5 O glucoside 6 O hydroxycinnamoyltransferase, EC 2.3.1.153
   Caffeoyl-CoA + Pelargonin <-> CoA + Pelargonidin 3-glucoside 5-caffeoylglucoside  (cytosol_0)
   Genes: kb|g.24952.CDS.3414

6. hydroxycinnamoyl CoA anthocyanidin 3 5 diglucoside 5 O glucoside 6 O hydroxycinnamoyltransferase, EC 2.3.1.153
   4-Coumaroyl-CoA + Cyanin <-> CoA + Cyanidin 3-O-beta-D-glucoside 5-O-(6-coumaroyl-beta-D-glucoside)  (cytosol_0)
   Genes: kb|g.24952.CDS.3414